Exchange and demand reactions in Gardnerella vaginalis
Subsystem of 2702.166 (emmamglass/bacterialvaginosis_interactions), a genome-scale metabolic model of Gardnerella vaginalis. It holds 70 reactions.

Boundary reactions, extracellular, both ways: gly-L-asn; Ala-Ala; L-ala-L-leu; Ca2+; Dethiobiotin; UDP-N-acetylglucosamine; fructoselysine; L-alanine-D-glutamate-meso-2,6-diaminoheptanedioate-D-alanine; Cellotetraose; Farnesylfarnesylgeraniol; L-ala-L-his; L-Malate; Selenocysteine; Tetrathionate; L-Prolinylglycine; L-Cystine; Malonyl-CoA; 3-Methyl-2-oxobutanoate; Cl-; Tetradecenoyl-CoA; 5-Methyltetrahydrofolate; Farnesyldiphosphate; TPP; FADH2; K+; Oxaloacetate; Co3+; 3MOP; fe3; Sphinganine 1-phosphate; Citrate; Mg; dAMP; Selenite; Catechol; Supraene; L-ala-L-gln; tetracosanoate; Mn2+; gly-L-met; Na+; methymenaquinol 7; H+; Sulfite; H2O; L-Alanine; L-Arginine; L-Asparagine; L-Aspartate; L-Cysteine; L-Glutamine; L-Glutamate; Glycine; L-Histidine; L-Isoleucine; L-Leucine; L-Lysine; L-Methionine; L-Phenylalanine; L-Proline; L-Serine; L-Threonine; L-Tryptophan; L-Tyrosine; L-Valine; D-Glucose; Co2+; Fe2+; Ubiquinone-8.

Boundary reactions, cytosol, leaves the system: Biomass.